Fusarium_graminearum_carvefungi_after_stoichiometry_correction (JorgeAEP/JorgeEspejel_MasterThesis): Reactions with no subsystem (part 2 of 2)
Organism: Fusarium graminearum
249 reactions and 113 genes.

reaction | equation | compartment | EC | gene rule | PMID
long-chain-fatty-acid:CoA ligase (AMP-forming) (6.2.1.3) | ATP(4-) + coenzyme A(4-) + tetradecanoate => AMP(2-) + diphosphate(3-) + myristoyl-CoA(4-) | peroxisome | 6.2.1.3 | FGSG_01419 or FGSG_08543 | -
acyl-CoA oxidase (1.3.3.6) | dioxygen + myristoyl-CoA(4-) => hydrogen peroxide + (2E)-tetradecenoyl-CoA | peroxisome | 1.3.3.6 | FGSG_02287 | -
long-chain fatty-acyl-CoA hydrolase (3.1.2.2|3.1.2.20) | H2O + myristoyl-CoA(4-) => coenzyme A(4-) + H+ + tetradecanoate | peroxisome | 3.1.2.2, 3.1.2.20 | FGSG_09692 | -
long-chain-fatty-acid---CoA ligase (6.2.1.3) | ATP(4-) + coenzyme A(4-) + palmitate => AMP(2-) + palmitoyl-CoA(4-) + diphosphate(3-) | peroxisome | 6.2.1.3 | FGSG_01419 or FGSG_08543 | -
acyl-CoA oxidase (1.3.3.6) | dioxygen + palmitoyl-CoA(4-) => hydrogen peroxide + (2E)-hexadecenoyl-CoA | peroxisome | 1.3.3.6 | FGSG_02287 | -
long-chain-fatty-acid---CoA ligase (6.2.1.3) | ATP(4-) + coenzyme A(4-) + (9Z)-hexadecenoate => AMP(2-) + (9Z)-palmitoleoyl-CoA + diphosphate(3-) | peroxisome | 6.2.1.3 | FGSG_01419 or FGSG_08543 | -
palmitoyl-CoA hydrolase (3.1.2.2|3.1.2.20) | H2O + (9Z)-palmitoleoyl-CoA => coenzyme A(4-) + H+ + (9Z)-hexadecenoate | peroxisome | 3.1.2.2, 3.1.2.20 | FGSG_09692 | -
long-chain-fatty-acid---CoA ligase (6.2.1.3) | ATP(4-) + coenzyme A(4-) + H+ + stearate => AMP(2-) + diphosphate(3-) + stearoyl-CoA(4-) | peroxisome | 6.2.1.3 | FGSG_01419 or FGSG_08543 | -
acyl-CoA oxidase (1.3.3.6) | dioxygen + stearoyl-CoA(4-) => hydrogen peroxide + (2E)-octadecenoyl-CoA | peroxisome | 1.3.3.6 | FGSG_02287 | -
stearoyl-CoA hydrolase (3.1.2.2|3.1.2.20) | H2O + stearoyl-CoA(4-) => coenzyme A(4-) + 2 H+ + stearate | peroxisome | 3.1.2.2, 3.1.2.20 | FGSG_09692 | -
long-chain-fatty-acid---CoA ligase (6.2.1.3) | arachidate + ATP(4-) + coenzyme A(4-) => AMP(2-) + icosanoyl-CoA(4-) + diphosphate(3-) | peroxisome | 6.2.1.3 | FGSG_01419 or FGSG_08543 | -
acyl-CoA oxidase (1.3.3.6) | icosanoyl-CoA(4-) + dioxygen => (2E)-icosenoyl-CoA + hydrogen peroxide | peroxisome | 1.3.3.6 | FGSG_02287 | -
long-chain-fatty-acid---CoA ligase (6.2.1.3) | ATP(4-) + behenate + coenzyme A(4-) => AMP(2-) + behenoyl-CoA(4-) + diphosphate(3-) | peroxisome | 6.2.1.3 | FGSG_01419 or FGSG_08543 | -
acyl-CoA oxidase (1.3.3.6) | behenoyl-CoA(4-) + dioxygen => (2E)-docosenoyl-CoA + hydrogen peroxide | peroxisome | 1.3.3.6 | FGSG_02287 | -
long-chain-fatty-acid---CoA ligase (6.2.1.3) | ATP(4-) + coenzyme A(4-) + lignocerate => AMP(2-) + diphosphate(3-) + tetracosanoyl-CoA | peroxisome | 6.2.1.3 | FGSG_01419 or FGSG_08543 | -
acyl-CoA oxidase (1.3.3.6) | dioxygen + tetracosanoyl-CoA => hydrogen peroxide + (2E)-tetracosenoyl-CoA | peroxisome | 1.3.3.6 | FGSG_02287 | -
long-chain-fatty-acid---CoA ligase (6.2.1.3) | ATP(4-) + coenzyme A(4-) + cerotate => AMP(2-) + hexacosanoyl-CoA + diphosphate(3-) | peroxisome | 6.2.1.3 | FGSG_01419 or FGSG_08543 | -
acyl-CoA oxidase (1.3.3.6) | hexacosanoyl-CoA + dioxygen => hydrogen peroxide + (2E)-hexacosenoyl-CoA | peroxisome | 1.3.3.6 | FGSG_02287 | -
long-chain-fatty-acid---CoA ligase (6.2.1.3) | ATP(4-) + coenzyme A(4-) + octanoate => AMP(2-) + octanoyl-CoA(4-) + diphosphate(3-) | peroxisome | 6.2.1.3 | FGSG_01419 or FGSG_08543 | -
acyl-CoA oxidase (1.3.3.6) | octanoyl-CoA(4-) + dioxygen => (2E)-octenoyl-CoA + hydrogen peroxide | peroxisome | 1.3.3.6 | FGSG_02287 | -
acyl-CoA hydrolase (3.1.2.2|3.1.2.20) | H2O + octanoyl-CoA(4-) => coenzyme A(4-) + H+ + octanoate | peroxisome | 3.1.2.2, 3.1.2.20 | FGSG_09692 | -
phosphatidylinositol 3.5-bisphosphate 5-phosphatase (3.1.3.-) | H2O + 1-phosphatidyl-1D-myo-inositol 3,5-bisphosphate(5-) => phosphate + 1-phosphatidyl-1D-myo-inositol 3-phosphate(3-) | cytosol | 3.1.3.- | - | -
phosphatidyl-myo-inositol-4-phosphate 4-phosphohydrolase (3.1.3.-) | H2O + 1-phosphatidyl-1D-myo-inositol 4-phosphate(3-) => phosphate + 1-phosphatidyl-1D-myo-inositol(1-) | cytosol | 3.1.3.- | - | -
1-phosphatidyl-1D-myo-inositol 1 gram (monounsaturated) | H+ + 1-phosphatidyl-1D-myo-inositol(1-) => 0.8214 1-phosphatidyl-1D-myo-inositol 1 gram (monounsaturated) | cytosol | - | - | -
1-acyl-sn-glycerol 3-phosphate phosphohydrolase (3.1.3.2|3.1.3.106) | 1-acyl-sn-glycerol 3-phosphate + H2O => 1-acylglycerol + phosphate | cytosol | 3.1.3.2, 3.1.3.106 | FGSG_05443 | -
artificial | 2-monoglyceride <=> 1-acylglycerol | cytosol | - | - | -
(3.1.3.4) | H2O + phosphatidate => 1,2-diacyl-sn-glycerol + phosphate | cytosol | 3.1.3.4 | XP_011316593.1 | -
triacylglycerol lipase (3.1.1.3) | 1,2-diacyl-sn-glycerol + H2O => 2-monoglyceride + fatty acid | cytosol | 3.1.1.3 | FGSG_07555 | -
(3.1.3.4|3.1.3.-) | sphingosine 1-phosphate(1-) + H2O => sphingosine(1+) + phosphate | cytosol | 3.1.3.4, 3.1.3.- | XP_011316593.1 | -
uracil phosphoribosyltransferas (3.2.2.-) | H2O + UMP(2-) => aldehydo-D-ribose 5-phosphate(2-) + uracil | cytosol | 3.2.2.- | - | -
adenosine-3'.5'-bisphosphate 3'-phosphohydrolase (3.1.3.7) | H2O + adenosine 3',5'-bismonophosphate(4-) => AMP(2-) + phosphate | cytosol | 3.1.3.7 | FGSG_01708 or FGSG_07103 or FGSG_09532 | -
pseudouridine-5'-phosphate phosphohydrolase (3.1.3.96) | pseudouridine 5'-phosphate(2-) + H2O => pseudouridine + phosphate | cytosol | 3.1.3.96 | FGSG_04189 | -
(3.13.1) | 3-sulfinopyruvate + H2O => H+ + pyruvate + sulfite | cytosol | 3.13.1.- | - | -
glycosidase (3.2.1.-) | H2O + salicin <=> salicyl alcohol + alpha-D-glucose | cytosol | 3.2.1.- | - | -
dATP:D-glucose 6-phosphotransferase (2.7.1.1) | dATP(4-) + alpha-D-glucose => dADP(3-) + alpha-D-glucose 6-phosphate(2-) + H+ | cytosol | 2.7.1.1 | FGSG_13665 | -
Alpha-glucosidase | H2O + maltotriose => maltose + alpha-D-glucose | cytosol | 3.2.1.20 | FGSG_03462 | -
(3.2.1.21) | H2O + maltose => 2 alpha-D-glucose | cytosol | 3.2.1.21 | FGSG_12712 or FGSG_00166 | -
sucrose glucohydrolase (3.2.1.20|3.2.1.26|3.2.1.48|3.2.1.10) | H2O + sucrose => D-fructose + alpha-D-glucose | cytosol | 3.2.1.20, 3.2.1.26, 3.2.1.48, 3.2.1.10 | FGSG_03288 or FGSG_08415 | -
dATP:D-fructose 6-phosphotransferase (2.7.1.1) | dATP(4-) + D-fructose => dADP(3-) + beta-D-fructofuranose 6-phosphate(2-) + H+ | cytosol | 2.7.1.1 | FGSG_13665 | -
ATP:D-fructose-6-phosphate 1-phosphotransferase (2.7.1.11) | beta-D-fructofuranose 6-phosphate(2-) + UTP(4-) => beta-D-fructofuranose 1,6-bisphosphate(4-) + H+ + UDP(3-) | cytosol | 2.7.1.11 | XP_011328270.1 | -
(2.7.1.40) | H+ + phosphonatoenolpyruvate + UDP(3-) => pyruvate + UTP(4-) | cytosol | 2.7.1.40 | XP_011327304.1 | -
(2.7.1.11) | sedoheptulose 7-phosphate(2-) + UTP(4-) => H+ + sedoheptulose 1,7-bisphosphate(4-) + UDP(3-) | cytosol | 2.7.1.11 | XP_011328270.1 | -
(2.7.4.3) | UMP(2-) + UTP(4-) => 2 UDP(3-) | cytosol | 2.7.4.3 | XP_011325672.1 | -
Fructose-6-phosphate aldolase (4.1.2.13) | beta-D-fructofuranose 6-phosphate(2-) <=> dihydroxyacetone + D-glyceraldehyde 3-phosphate(2-) | cytosol | 4.1.2.- | - | -
glyceraldehyde 3-phosphate phosphatase (3.1.3.-) | D-glyceraldehyde 3-phosphate(2-) + H2O => D-glyceraldehyde + phosphate | cytosol | 3.1.3.- | - | -
ITP:D-fructose 6-phosphotransferase (2.7.1.1) | D-fructose + ITP(4-) => beta-D-fructofuranose 6-phosphate(2-) + H+ + IDP(3-) | cytosol | 2.7.1.1 | FGSG_13665 | -
sucrose glucohydrolase (3.2.1.20|3.2.1.26|3.2.1.48|3.2.1.10) | H2O + sucrose => D-fructose + alpha-D-glucose | extracellular | 3.2.1.20, 3.2.1.26, 3.2.1.48, 3.2.1.10 | FGSG_03288 or FGSG_08415 | -
cellobiose glucosidase (3.2.1.21) | cellobiose + H2O => 2 alpha-D-glucose | cytosol | 3.2.1.21 | FGSG_12712 or FGSG_00166 | -
xylanase (3.2.1.8) | xylan + H2O => D-xylose | extracellular | 3.2.1.8 | FGSG_10411 | -
N-Acylsphingosine amidohydrolase (3.5.1.23) | ceramide C (C24) + H2O => sphingosine(1+) + lignocerate | cytosol | 3.5.1.23 | FGSG_04738 | -
N-Acylsphingosine amidohydrolase (3.5.1.23) | ceramide C (C26) + H2O => sphingosine(1+) + cerotate | cytosol | 3.5.1.23 | FGSG_04738 | -
Acetamide amidohydrolase (3.5.1.4) | acetamide + H2O => acetate + ammonium | cytosol | 3.5.1.4 | FGSG_05263 | -
CoA nucleotidohydrolase (3.6.1.-) | coenzyme A(4-) + H2O => 2 H+ + D-pantetheine 4'-phosphate(2-) + adenosine 3',5'-bismonophosphate(4-) | mitochondrion | 3.6.1.- | - | -
ADP-sugar diphosphatase (3.6.1.21) | GDP-alpha-D-mannose(2-) + H2O => GMP(2-) + 2 H+ + alpha-D-mannose 1-phosphate(2-) | cytosol | 3.6.1.21 | FGSG_11699 | -
(3.6.1.5|3.6.5.1|3.6.5.2|3.6.5.3|3.6.5.4|3.6.5.5|3.6.5.6) | GTP(4-) + H2O => GDP(3-) + H+ + phosphate | cytosol | 3.6.1.5, 3.6.5.1, 3.6.5.2, 3.6.5.3, 3.6.5.4, 3.6.5.5, 3.6.5.6 | FGSG_04270 | -
(3.6.1.52) | H2O + 1,5-bis(diphospho)-1D-myo-inositol 2,3,4,6-tetrakisphosphate(13-) => 2 H+ + phosphate + 1-diphospho-1D-myo-inositol 2,3,4,5,6-pentakisphosphate(13-) | cytosol | 3.6.1.52 | FGSG_10876 | -
Apyrase(3.6.1.5) | GTP(4-) + 2 H2O => GMP(2-) + 2 H+ + 2 phosphate | cytosol | 3.6.1.5 | FGSG_04270 | -
trans-cinnamate carboxy-lyase (4.1.1.102) | trans-cinnamate(1-) + H+ => vinylbenzene + CO2 | cytosol | 4.1.1.102 | FGSG_04669 | -
(2R,3S)-3-isopropylmalate hydro-lyase (2-isopropylmaleate-forming) (4.2.1.33) | 2-isopropylmaleate(2-) + H2O <=> 3-carboxy-2-hydroxy-4-methylpentanoate | cytosol | 4.2.1.33 | XP_011328121.1 | -
(5.4.99.28) | 2,5-diamino-6-(1-D-ribitylamino)pyrimidin-4(3H)-one 5'-phosphate(2-) + H2O + H+ => 5-amino-6-(5-phosphoribitylamino)uracil(2-) + ammonium | cytosol | 5.4.99.28 | FGSG_02630 | -
(3.1.3.-) | 5-amino-6-(5-phosphoribitylamino)uracil(2-) + H2O => 5-amino-6-(D-ribitylamino)uracil + phosphate | cytosol | 3.1.3.- | - | -
acyl-CoA hydrolase (3.1.2.2|3.1.2.20) | H2O + (9Z,12Z,15Z)-alpha-linolenoyl-CoA => coenzyme A(4-) + 3 H+ + (9Z,12Z,15Z)-alpha-linolenate | cytosol | 3.1.2.2, 3.1.2.20 | FGSG_09692 | -
artificial | 1.1252 Ala-tRNA(Ala) + 0.3941 Arg-tRNA(Arg) + 0.2494 Asn-tRNA(Asn) + 0.7296 Asp-tRNA(Asp) + 0.0162 Cys-tRNA(Cys) + 0.2585 Gln-tRNA(Gln) + 0.7402 Glu-tRNA(Glu) + 0.7122 Gly-tRNA(Gly) + 18.0785 GTP(4-) + 19.0785 H2O + 0.1626 His-tRNA(His) + 0.4726 Ile-tRNA(Ile) + 0.7269 Leu-tRNA(Leu) + 0.7019 Lys-tRNA(Lys) + 0.1243 Met-tRNA(Met) + 0.3284 Phe-tRNA(Phe) + 0.4039 Pro-tRNA(Pro) + 0.4547 Ser-tRNA(Ser) + 0.4694 Thr-tRNA(Thr) + 0.0697 Trp-tRNA(Trp) + 0.2502 Tyr-tRNA(Tyr) + 0.649 Val-tRNA(Val) => 18.0785 GDP(3-) + 26.7439 H+ + 18.0785 phosphate + protein + 1.1252 TRNA(Ala) + 0.3941 TRNA(Arg) + 0.2494 TRNA(Asn) + 0.7296 TRNA(Asp) + 0.0162 TRNA(Cys) + 0.2585 TRNA(Gln) + 0.7402 tRNA(Glu) + 0.7122 TRNA(Gly) + 0.1626 TRNA(His) + 0.4726 TRNA(Ile) + 0.7269 TRNA(Leu) + 0.7019 TRNA(Lys) + 0.1243 TRNA(Met) + 0.3284 TRNA(Phe) + 0.4039 TRNA(Pro) + 0.4547 TRNA(Ser) + 0.4694 TRNA(Thr) + 0.0697 TRNA(Trp) + 0.2502 TRNA(Tyr) + 0.649 TRNA(Val) | cytosol | - | - | -
artificial | 2.52112 ergosterol => ergosterol 1 g | endoplasmic reticulum | - | - | -
artificial | 0.96 ergosterol 1 g + 0.04 zymosterol => sterol | endoplasmic reticulum | - | - | -
artificial | 2.59985 zymosterol => zymosterol | endoplasmic reticulum | - | - | -
artificial | 2.9211 alpha,alpha-trehalose => Trehalose 1 g | cytosol | - | - | -
proton leakage | H+ (hi_m) => H+ (h_m) | mitochondrion | - | - | -
Phosphatidate 1 g (monounsaturated) transport | 2 H+ + phosphatidate => 0.6582 phosphatidate 1 g (monounsaturated) | cytosol | - | - | -
Phosphocholine 1 g (monounsaturated) transport | 1,2-diacyl-sn-glycero-3-phosphocholine => 0.7454 Phosphocholine 1 g (monounsaturated) | cytosol | - | - | -
phosphatidylethanolamine zwitterion transport | phosphatidylethanolamine zwitterion => 0.7033 phosphatidylethanolamine 1 g (monounsaturated) | cytosol | - | - | -
3-sn-phosphatidyl-L-serine(1-) transport | H+ + 3-sn-phosphatidyl-L-serine(1-) => 0.7463 phosphoserine 1 g (monounsaturated) | cytosol | - | - | -
spontaneous | 3-carboxy-4-methyl-2-oxopentanoate + H+ => 4-methyl-2-oxopentanoate + CO2 | cytosol | - | - | -
spontaneous | 2-aminomuconate semialdehyde + H+ => picolinic acid + H2O | cytosol | - | - | -
S-(hydroxymethyl)glutathione dehydrogenase (1.1.1.284) | S-(hydroxymethyl)glutathione(1-) + NAD(1-) => S-formylglutathionate(1-) + H+ + NADH(2-) | peroxisome | - | XP_011319147.1 | -
S-Formylglutathione hydrolase (3.1.2.12) | S-formylglutathionate(1-) + H2O => formate + reduced glutathione | peroxisome | - | XP_011326313.1 | -
formate:NAD+ oxidoreductase (1.2.1.2|1.17.1.9) | formate + NAD(1-) => CO2 + NADH(2-) | peroxisome | - | XP_011324753.1 | -
Methanol:oxygen oxidereductase (1.1.3.13) | methanol + dioxygen => formaldehyde + hydrogen peroxide | cytosol | - | XP_011327306.1 | -
methanol:hydrogen-peroxide oxidoreductase (1.11.1.6|1.11.1.7|1.11.1.21) | methanol + hydrogen peroxide => formaldehyde + 2 H2O | peroxisome | - | XP_011321829.1 or XP_011322820.1 | -
protoporphyrinogen-IX:oxygen oxidoreductase (1.3.3.4) | 3 dioxygen + protoporphyrinogen(2-) => protoporphyrin(2-) + 3 hydrogen peroxide | cytosol | - | FGSG_01281 | -
protoheme ferro-lyase (protoporphyrin-forming) (4.99.1.1) | iron(2+) + protoporphyrin(2-) => 2 H+ + ferroheme b | cytosol | - | - | -
Cytochrome c apocytochrome-c-lyase (4.4.1.17) | ferroheme b <=> ferrocytochrome c | cytosol | - | FGSG_08129 | -
D-alanine:oxygen oxidoreductase (deaminating) (1.4.3.3|1.4.3.19) | D-alanine zwitterion + H2O + dioxygen => hydrogen peroxide + ammonium + pyruvate | cytosol | - | XP_011328054.1 or FGSG_08170 or FGSG_10537 or XP_011317563.1 | -
NADPH:ferricytochrome oxidoreductase (1.6.2.4) | ferricytochrome c + 2 NADPH(4-) => ferrocytochrome c + H+ + 2 NADP(3-) | cytosol | - | FGSG_01972 or FGSG_07596 | -
(2E.6E)-farnesyl-diphosphate:isopentenyl-diphosphate farnesyltranstransferase (adding 3 isopentenyl units) (2.5.1.83) | 2-trans,6-trans-farnesyl diphosphate(3-) + 3 isopentenyl diphosphate => all-trans-hexaprenyl diphosphate + 3 diphosphate(3-) | mitochondrion | - | XP_011325442.1 | -
cholesterol ester acylhydrolase (3.1.1.13) | cholesterol ester + H2O => fatty acid + cholesterol | cytosol | - | FGSG_07555 | -
isocitrate glyoxylate-lyase (succinate-forming) (4.1.3.1) | isocitric acid => glyoxylate + succinate(2-) | mitochondrion | - | XP_011315789.1 | -
(S)-3-hydroxy-3-methylglutaryl-CoA acetoacetate-lyase (acetyl-CoA-forming) (4.1.3.4) | (S)-3-hydroxy-3-methylglutaryl-CoA => acetoacetate + acetyl-CoA(4-) | cytosol | - | FGSG_00638 or FGSG_02785 | -
L-serine ammonia-lyase (4.3.1.17|4.3.1.19) | L-serine zwitterion => ammonium + pyruvate | cytosol | - | FGSG_07162 | -
L-threonine ammonia-lyase (4.3.1.17|4.3.1.19) | L-threonine zwitterion => 2-oxobutanoate + ammonium | cytosol | - | FGSG_07162 | -
(1.1.1.86) | (S)-2-acetyl-2-hydroxybutanoate + H+ + NADPH(4-) => (2R,3R)-2,3-dihydroxy-3-methylpentanoate + NADP(3-) | mitochondrion | 1.1.1.86 | XP_011319056.1 | -
For malate/oxaloacetate (1.1.99.40) | 2-oxoglutarate + (S)-malate <=> (R)-2-hydroxyglutarate + oxaloacetate(2-) | mitochondrion | 1.1.99.40 | XP_011327025.1 | -
(R)-2-hydroxyglutarate:pyruvate oxidoreductase [(R)-lactate-forming] (1.1.99.40) | 2-oxoglutarate + (R)-lactate <=> (R)-2-hydroxyglutarate + pyruvate | mitochondrion | 1.1.99.40 | XP_011327025.1 | -
2-hydroxyglutarate dehydrogenase (1.1.99.2) | (R)-2-hydroxyglutarate + dioxygen => 2-oxoglutarate + hydrogen peroxide | mitochondrion | - | FGSG_05122 | -
ferrocytochrome-c:hydrogen-peroxide oxidoreductase (1.11.1.5) | 2 ferrocytochrome c + hydrogen peroxide => 2 ferricytochrome c + 2 H2O | mitochondrion | 1.11.1.5 | XP_011317020.1 | -
Complex III (7.1.1.8) | 2 ferricytochrome c + 4 H+ + ubiquinol-6 => 2 ferrocytochrome c + 4 H+ + ubiquinone-6 | mitochondrion | 7.1.1.8, 1.10.2.2 | FGSG_05251 | -
(1.14.13.-) | 3-hexaprenyl-4-aminobenzoate + H+ + NADPH(4-) + dioxygen => 3-hexaprenyl-4,5-dihydroxybenzoate + H2O + NADP(3-) | mitochondrion | 1.14.13.- | - | -
medium-chain acyl-CoA dehydrogenase (1.3.8.8|1.3.8.7) | (7Z)-dodecenoyl-CoA + FAD(3-) => (2E,7Z)-dodecadienoyl-CoA + FADH2(2-) + H+ | mitochondrion | 1.3.8.8, 1.3.8.7 | FGSG_05140 | -
Electron-transferring-flavoprotein:ubiquinone oxidoreductase (1.5.5.1) | FADH2(2-) + ubiquinone-6 <=> FAD(3-) + H+ + ubiquinol-6 | mitochondrion | 1.5.5.1 | FGSG_08425 | -
medium-chain acyl-CoA dehydrogenase (1.3.8.8|1.3.8.7) | (5Z)-decenoyl-CoA + FAD(3-) => (2E,5Z)-decadienoyl-CoA + FADH2(2-) + H+ | mitochondrion | 1.3.8.8, 1.3.8.7 | FGSG_05140 | -
medium-chain acyl-CoA dehydrogenase (1.3.8.8|1.3.8.7) | octanoyl-CoA(4-) + FAD(3-) + H+ => (2E)-octenoyl-CoA + FADH2(2-) | mitochondrion | 1.3.8.8, 1.3.8.7 | FGSG_05140 | -
long-chain acyl-CoA dehydrogenase (1.3.8.8|1.3.8.7) | FAD(3-) + myristoyl-CoA(4-) + H+ => FADH2(2-) + (2E)-tetradecenoyl-CoA | mitochondrion | 1.3.8.8, 1.3.8.7 | FGSG_05140 | -
long-chain acyl-CoA dehydrogenase (1.3.8.8|1.3.8.7|1.3.8.9) | FAD(3-) + stearoyl-CoA(4-) + H+ => FADH2(2-) + (2E)-octadecenoyl-CoA | mitochondrion | 1.3.8.8, 1.3.8.7, 1.3.8.9 | FGSG_05140 | -
NADH:ubiquinone oxidoreductase (1.6.5.2|1.6.5.9|1.6.5.11 ) | H+ + NADH(2-) + ubiquinone-6 => NAD(1-) + ubiquinol-6 | mitochondrion | 1.6.5.2, 1.6.5.9, 1.6.5.11 | FGSG_01403 | -
Dihydrolipoamide:NAD+ oxidoreductase (1.8.1.4) | (R)-dihydrolipoamide + NAD(1-) <=> H+ + (R)-lipoamide + NADH(2-) | mitochondrion | 1.8.1.4 | FGSG_05450 or XP_011327838.1 | -
Complex I (7.1.1.2) | 5 H+ + NADH(2-) + ubiquinone-6 => 4 H+ + NAD(1-) + ubiquinol-6 | mitochondrion | 7.1.1.2 | XP_011323706.1 | -
primary alcohol:NAD+ oxidoreductase (1.1.1.1) | 2-Methylbutanal + H+ + NADH(2-) <=> 2-methylbutan-1-ol + NAD(1-) | mitochondrion | - | XP_011317906.1 | -
primary alcohol:NAD+ oxidoreductase (1.1.1.1) | 2-methylpropanal + H+ + NADH(2-) <=> isobutanol + NAD(1-) | mitochondrion | - | XP_011317906.1 | -
choline dehydrogenase (1.1.1.1) | choline + NAD(1-) <=> betaine aldehyde + H+ + NADH(2-) | mitochondrion | - | XP_011317906.1 | -
choline dehydrogenase (1.1.1.1) | betaine aldehyde + H+ + NADPH(4-) => choline + NADP(3-) | mitochondrion | - | XP_011317906.1 | -
glycine cleavage system (1.4.4.2|1.8.1.4|2.1.2.10) | glycine zwitterion + NAD(1-) + (6S)-5,6,7,8-tetrahydrofolate <=> CO2 + (6R)-5,10-methylenetetrahydrofolate(2-) + NADH(2-) + ammonium | mitochondrion | - | FGSG_05450 or XP_011327838.1 | -
ATP:NADH 2'-phosphotransferase (2.7.1.86) | ATP(4-) + NADH(2-) => ADP(3-) + H+ + NADPH(4-) | mitochondrion | - | FGSG_02072 | -
(7.2.2.19|7.1.2.2|7.1.2.1) | ADP(3-) + 3 H+ + phosphate => ATP(4-) + H2O + 2 H+ | mitochondrion | 7.2.2.19, 7.1.2.2, 7.1.2.1, 3.6.3.14 | XP_011326690.1 | -
3-hydroxypropionyl-CoA synthetase (6.2.1.-) | 3-hydroxypropionate + ATP(4-) + coenzyme A(4-) => 3-hydroxypropanoyl-CoA(4-) + ADP(3-) + phosphate | mitochondrion | 6.2.1.- | - | -
long-chain-fatty-acid:CoA ligase (AMP-forming) (6.2.1.3) | ATP(4-) + coenzyme A(4-) + (9Z)-myristoleate => AMP(2-) + (9Z)-tetradecenoyl-CoA + diphosphate(3-) | mitochondrion | 6.2.1.3 | FGSG_01419 or FGSG_08543 | -
long-chain-fatty-acid---CoA ligase (6.2.1.3) | ATP(4-) + coenzyme A(4-) + H+ + stearate => AMP(2-) + diphosphate(3-) + stearoyl-CoA(4-) | mitochondrion | 6.2.1.3 | FGSG_01419 or FGSG_08543 | -
primary alcohol:NAD+ oxidoreductase (1.1.1.1) | 2-Methylbutanal + H+ + NADPH(4-) => 2-methylbutan-1-ol + NADP(3-) | mitochondrion | - | XP_011317906.1 | -
alcohol dehydrogenase (isobutanol) (1.1.1.1) | 2-methylpropanal + H+ + NADPH(4-) => isobutanol + NADP(3-) | mitochondrion | - | XP_011317906.1 | -
(3.1.3.-) | H2O + NADPH(4-) => NADH(2-) + phosphate | mitochondrion | - | - | -
ethanolamine N-methyltransferase (2.1.1.-) | S-adenosyl-L-methionine zwitterion + N-methylethanolamine <=> N,N-dimethylethanolamine + S-adenosyl-L-homocysteine zwitterion + 2 H+ | cytosol | 2.1.1.- | - | -
(2.1.1.-) | 3,4-dimethoxy cinnamic acid + S-adenosyl-L-homocysteine zwitterion + H+ => ferulate(1-) + S-adenosyl-L-methionine zwitterion | cytosol | 2.1.1.- | - | -
ferulate carboxy-lyase (4.1.1.102) | ferulate(1-) + H+ => 4-vinylguaiacol + CO2 | cytosol | 4.1.1.102 | FGSG_04669 | -
alcohol dehydrogenase (1.1.1.-) | veratraldehyde + NADPH(4-) + H+ => veratryl alcohol + NADP(3-) | peroxisome | - | - | -
(1.2.3.-) | veratryl alcohol + dioxygen => veratraldehyde + hydrogen peroxide | peroxisome | - | - | -
(S)-Malate:NADP+ oxidoreductase(oxaloacetate-decarboxylating) (1.1.1.40) | (S)-malate + NADP(3-) => CO2 + NADPH(4-) + pyruvate | peroxisome | - | FGSG_00805 | -
sterol O-acyltransferase (2.3.1.26) | acyl-CoA + 9xi-episterol + 2 H+ => coenzyme A(4-) + episterol ester | cytosol | - | FGSG_09863 or FGSG_02016 | -
sterol estarase (3.1.1.13) | episterol ester + H2O => 9xi-episterol + fatty acid | cytosol | - | FGSG_07555 | -
sterol O-acyltransferase (2.3.1.26) | acyl-CoA + ergosterol + 2 H+ => coenzyme A(4-) + ergosterol ester | cytosol | - | FGSG_09863 or FGSG_02016 | -
sterol estarase (3.1.1.13) | ergosterol ester + H2O => ergosterol + fatty acid | cytosol | - | FGSG_07555 | -
sterol O-acyltransferase (2.3.1.26) | acyl-CoA + fecosterol + 2 H+ => coenzyme A(4-) + fecosterol ester | cytosol | - | FGSG_09863 or FGSG_02016 | -
sterol estarase (3.1.1.13) | fecosterol ester + H2O => fatty acid + fecosterol | cytosol | - | FGSG_07555 | -
sterol O-acyltransferase (2.3.1.26) | acyl-CoA + lanosterol + 2 H+ => coenzyme A(4-) + lanosterol ester | cytosol | - | FGSG_09863 or FGSG_02016 | -
sterol estarase (3.1.1.13) | H2O + lanosterol ester => fatty acid + lanosterol | cytosol | - | FGSG_07555 | -
sterol O-acyltransferase (2.3.1.26) | acyl-CoA + zymosterol + 2 H+ => coenzyme A(4-) + zymosterol ester | cytosol | - | FGSG_09863 or FGSG_02016 | -
sterol estarase (3.1.1.13) | H2O + zymosterol ester => fatty acid + zymosterol | cytosol | - | FGSG_07555 | -